tarmod (hongzhonglu/AlphaGEM): Biosynthesis of unsaturated fatty acids
Organism: Saccharomyces cerevisiae S288C
41 reactions and 25 genes.

1. peroxisomal acyl-CoA thioesterase (r_0844), EC 3.1.2.2
   decanoyl-CoA + H2O => CoA + decanoate + H+  (compartment p)
   Genes: A0A1D8PHK2 or Q59MF1 or Q59MF3 or Q59X09 or A0A1D8PHJ4
   Evidence: PMID 10092594

2. peroxisomal acyl-CoA thioesterase (r_0845), EC 3.1.2.2
   H2O + lauroyl-CoA => CoA + H+ + laurate  (compartment p)
   Genes: A0A1D8PHK2 or Q59MF1 or Q59MF3 or Q59X09 or A0A1D8PHJ4
   Evidence: PMID 10092594

3. peroxisomal acyl-CoA thioesterase (r_0847), EC 3.1.2.2
   H2O + palmitoyl-CoA => CoA + H+ + palmitate  (compartment p)
   Genes: A0A1D8PHK2 or Q59MF1 or Q59MF3 or Q59X09 or A0A1D8PHJ4
   Evidence: PMID 10092594

4. peroxisomal acyl-CoA thioesterase (r_0848), EC 3.1.2.2
   H2O + myristoyl-CoA => CoA + H+ + myristate  (compartment p)
   Genes: A0A1D8PHK2 or Q59MF1 or Q59MF3 or Q59X09 or A0A1D8PHJ4
   Evidence: PMID 10092594

5. peroxisomal acyl-CoA thioesterase (r_0849), EC 3.1.2.2
   H2O + stearoyl-CoA => CoA + H+ + stearate  (compartment p)
   Genes: A0A1D8PHK2 or Q59MF1 or Q59MF3 or Q59X09 or A0A1D8PHJ4
   Evidence: PMID 10092594

6. peroxisomal acyl-CoA thioesterase (r_0850), EC 3.1.2.2
   H2O + octanoyl-CoA => CoA + H+ + octanoate  (compartment p)
   Genes: A0A1D8PHK2 or Q59MF1 or Q59MF3 or Q59X09 or A0A1D8PHJ4
   Evidence: PMID 10092594

7. enoyl-ACP reductase (butanoyl-ACP) (r_2151), EC 1.3.1.104
   H+ + NADPH + trans-but-2-enoyl-ACP => NADP(+) + butanoyl-ACP  (mitochondrion)
   Genes: Q59TU5 or A0A1D8PIM0 or A0A1D8PS45 or Q5A1B1 or A0A1D8PSF7 or A0A1D8PSE7 or A0A1D8PH67 or A0A1D8PQE3 or A0A1D8PIW1 or A0A1D8PSF7 or A0A1D8PNH7
   Evidence: PMID 11509667

8. enoyl-ACP reductase (hexanoyl-ACP) (r_2152), EC 1.3.1.104
   H+ + NADPH + trans-hex-2-enoyl-ACP => NADP(+) + hexanoyl-ACP  (mitochondrion)
   Genes: Q59TU5 or A0A1D8PIM0 or A0A1D8PS45 or Q5A1B1 or A0A1D8PSF7 or A0A1D8PSE7 or A0A1D8PH67 or A0A1D8PQE3 or A0A1D8PIW1 or A0A1D8PSF7 or A0A1D8PNH7
   Evidence: PMID 11509667

9. enoyl-ACP reductase (octanoyl-ACP) (r_2153), EC 1.3.1.104
   H+ + NADPH + trans-oct-2-enoyl-ACP => NADP(+) + octanoyl-ACP  (mitochondrion)
   Genes: Q59TU5 or A0A1D8PIM0 or A0A1D8PS45 or Q5A1B1 or A0A1D8PSF7 or A0A1D8PSE7 or A0A1D8PH67 or A0A1D8PQE3 or A0A1D8PIW1 or A0A1D8PSF7 or A0A1D8PNH7
   Evidence: PMID 11509667

10. B-ketoacyl-CoA reductase ((S)-3-hydroxytetradecanoyl-CoA) (r_2161), EC 1.1.1.330
   H+ + 3-oxotetradecanoyl-CoA + NADPH => NADP(+) + (S)-3-hydroxytetradecanoyl-CoA  (erm)
   Genes: A0A1D8PL48 or Q59V93
   Evidence: PMID 22345606

11. B-hydroxyacyl-CoA dehydratase (trans-tetradec-2-enoyl-CoA) (r_2168), EC 4.2.1.134
   (S)-3-hydroxytetradecanoyl-CoA <=> H2O + trans-tetradec-2-enoyl-CoA  (erm)
   Genes: G1UB68 or Q59QN4 or G1UB62
   Evidence: PMID 22345606

12. trans-2-enoyl-CoA reductase (n-C14:0CoA) (r_2175), EC 1.3.1.93
   H+ + NADPH + trans-tetradec-2-enoyl-CoA => myristoyl-CoA + NADP(+)  (erm)
   Genes: A0A1D8PCD8
   Evidence: PMID 22345606

13. B-ketoacyl-CoA reductase ((S)-3-hydroxypalmitoyl-CoA) (r_2162), EC 1.1.1.330
   H+ + 3-oxopalmitoyl-CoA + NADPH => NADP(+) + (S)-3-hydroxypalmitoyl-CoA  (erm)
   Genes: A0A1D8PL48 or Q59V93
   Evidence: PMID 22345606

14. B-hydroxyacyl-CoA dehydratase (trans-hexadec-2-enoyl-CoA) (r_2169), EC 4.2.1.134
   (S)-3-hydroxypalmitoyl-CoA <=> H2O + trans-hexadec-2-enoyl-CoA  (erm)
   Genes: G1UB68 or Q59QN4 or G1UB62
   Evidence: PMID 22345606

15. trans-2-enoyl-CoA reductase (n-C16:0CoA) (r_2176), EC 1.3.1.93
   H+ + NADPH + trans-hexadec-2-enoyl-CoA => palmitoyl-CoA + NADP(+)  (erm)
   Genes: A0A1D8PCD8
   Evidence: PMID 22345606

16. elongase II (3-oxooctadecanoyl-CoA) (r_2156), EC 2.3.1.199
   malonyl-CoA + H+ + palmitoyl-CoA => CO2 + CoA + 3-oxooctadecanoyl-CoA  (erm)
   Genes: Q59PF0 or A0A1D8PGU2
   Evidence: PMID 22345606

17. B-ketoacyl-CoA reductase (3-hydroxyoctadecanoyl-CoA) (r_2163), EC 1.1.1.330
   H+ + 3-oxooctadecanoyl-CoA + NADPH => NADP(+) + 3-hydroxyoctadecanoyl-CoA  (erm)
   Genes: A0A1D8PL48 or Q59V93
   Evidence: PMID 22345606

18. B-hydroxyacyl-CoA dehydratase (trans-octadec-2-enoyl-CoA) (r_2170), EC 4.2.1.134
   3-hydroxyoctadecanoyl-CoA <=> H2O + trans-octadec-2-enoyl-CoA  (erm)
   Genes: G1UB68 or Q59QN4 or G1UB62
   Evidence: PMID 22345606

19. trans-2-enoyl-CoA reductase (n-C18:0CoA) (r_2177), EC 1.3.1.93
   H+ + NADPH + trans-octadec-2-enoyl-CoA => stearoyl-CoA + NADP(+)  (erm)
   Genes: A0A1D8PCD8
   Evidence: PMID 22345606

20. elongase II or III (3-oxoicosanoyl-CoA) (r_2157), EC 2.3.1.199
   malonyl-CoA + H+ + stearoyl-CoA => CO2 + CoA + 3-oxoicosanoyl-CoA  (erm)
   Genes: unknown gene
   Evidence: PMID 22345606

21. B-ketoacyl-CoA reductase (3-hydroxyicosanoyl-CoA) (r_2164), EC 1.1.1.330
   H+ + 3-oxoicosanoyl-CoA + NADPH => NADP(+) + 3-hydroxyicosanoyl-CoA  (erm)
   Genes: A0A1D8PL48 or Q59V93
   Evidence: PMID 22345606

22. B-hydroxyacyl-CoA dehydratase (trans-icos-2-enoyl-CoA) (r_2171), EC 4.2.1.134
   3-hydroxyicosanoyl-CoA <=> H2O + trans-icos-2-enoyl-CoA  (erm)
   Genes: G1UB68 or Q59QN4 or G1UB62
   Evidence: PMID 22345606

23. trans-2-enoyl-CoA reductase (n-C20:0CoA) (r_2178), EC 1.3.1.93
   H+ + NADPH + trans-icos-2-enoyl-CoA => icosanoyl-CoA + NADP(+)  (erm)
   Genes: A0A1D8PCD8
   Evidence: PMID 22345606

24. elongase II or III (3-oxodocosanoyl-CoA) (r_2158), EC 2.3.1.199
   malonyl-CoA + H+ + icosanoyl-CoA => CO2 + CoA + 3-oxodocosanoyl-CoA  (erm)
   Genes: unknown gene
   Evidence: PMID 22345606

25. B-ketoacyl-CoA reductase (3-hydroxydocosanoyl-CoA) (r_2165), EC 1.1.1.330
   H+ + 3-oxodocosanoyl-CoA + NADPH => NADP(+) + 3-hydroxydocosanoyl-CoA  (erm)
   Genes: A0A1D8PL48 or Q59V93
   Evidence: PMID 22345606

26. B-hydroxyacyl-CoA dehydratase (trans-docos-2-enoyl-CoA) (r_2172), EC 4.2.1.134
   3-hydroxydocosanoyl-CoA <=> H2O + trans-docos-2-enoyl-CoA  (erm)
   Genes: G1UB68 or Q59QN4 or G1UB62
   Evidence: PMID 22345606

27. trans-2-enoyl-CoA reductase (n-C22:0CoA) (r_2179), EC 1.3.1.93
   H+ + NADPH + trans-docos-2-enoyl-CoA => docosanoyl-CoA + NADP(+)  (erm)
   Genes: A0A1D8PCD8
   Evidence: PMID 22345606

28. elongase II or III (3-oxotetracosanoyl-CoA) (r_2159), EC 2.3.1.199
   malonyl-CoA + H+ + docosanoyl-CoA => CO2 + CoA + 3-oxotetracosanoyl-CoA  (erm)
   Genes: unknown gene
   Evidence: PMID 22345606

29. B-ketoacyl-CoA reductase (3-hydroxytetracosanoyl-CoA) (r_2166), EC 1.1.1.330
   H+ + 3-oxotetracosanoyl-CoA + NADPH => NADP(+) + 3-hydroxytetracosanoyl-CoA  (erm)
   Genes: A0A1D8PL48 or Q59V93
   Evidence: PMID 22345606
   Note: MetaNetX ID curated (PR #220)

30. B-hydroxyacyl-CoA dehydratase (trans-tetracos-2-enoyl-CoA) (r_2173), EC 4.2.1.134
   3-hydroxytetracosanoyl-CoA => H2O + trans-tetracos-2-enoyl-CoA  (erm)
   Genes: G1UB68 or Q59QN4 or G1UB62
   Evidence: PMID 22345606
   Note: MetaNetX ID curated (PR #220) | rxnDirection curated (PR #227)

31. trans-2-enoyl-CoA reductase (n-C24:0CoA) (r_2180), EC 1.3.1.93
   H+ + NADPH + trans-tetracos-2-enoyl-CoA => tetracosanoyl-CoA + NADP(+)  (erm)
   Genes: A0A1D8PCD8
   Evidence: PMID 22345606

32. stearoyl-CoA desaturase (n-C18:0CoA -> n-C18:1CoA), ER membrane (r_2183), EC 1.14.19.1
   H+ + stearoyl-CoA + oxygen + NADH => 2 H2O + NAD + oleoyl-CoA  (erm)
   Genes: Q5A747 or A0A1D8PHT9
   Evidence: PMID 22345606

33. palmitoyl-CoA desaturase (n-C16:0CoA -> n-C16:1CoA), ER membrane (r_2182), EC 1.14.19.1
   H+ + palmitoyl-CoA + oxygen + NADH => 2 H2O + palmitoleoyl-CoA(4-) + NAD  (erm)
   Genes: Q5A747 or A0A1D8PHT9
   Evidence: PMID 22345606

34. B-ketoacyl-CoA reductase ((S)-3-hydroxyhexacosanoyl-CoA) (r_2167), EC 1.1.1.330
   H+ + 3-oxohexacosanoyl-CoA + NADPH => NADP(+) + (S)-3-hydroxyhexacosanoyl-CoA  (erm)
   Genes: A0A1D8PL48 or Q59V93
   Evidence: PMID 22345606

35. B-hydroxyacyl-CoA dehydratase (trans-hexacos-2-enoyl-CoA) (r_2174), EC 4.2.1.134
   (S)-3-hydroxyhexacosanoyl-CoA <=> H2O + trans-hexacos-2-enoyl-CoA  (erm)
   Genes: G1UB68 or Q59QN4 or G1UB62
   Evidence: PMID 22345606

36. trans-2-enoyl-CoA reductase (n-C26:0CoA) (r_2181), EC 1.3.1.93
   H+ + NADPH + trans-hexacos-2-enoyl-CoA => NADP(+) + hexacosanoyl-CoA  (erm)
   Genes: A0A1D8PCD8
   Evidence: PMID 22345606

37. peroxisomal acyl-CoA thioesterase (4:0) (r_2232), EC 3.1.2.2
   H2O + butanoyl-CoA => CoA + 5 H+ + butyrate  (compartment p)
   Genes: A0A1D8PHK2 or Q59MF1 or Q59MF3 or Q59X09 or A0A1D8PHJ4
   Evidence: PMID 16490786
   Note: model.S(608,926) curated (PR #222)

38. peroxisomal acyl-CoA thioesterase (6:0) (r_2233), EC 3.1.2.2
   H2O + hexanoyl-CoA => CoA + 5 H+ + hexanoate  (compartment p)
   Genes: A0A1D8PHK2 or Q59MF1 or Q59MF3 or Q59X09 or A0A1D8PHJ4
   Evidence: PMID 16490786
   Note: model.S(608,927) curated (PR #222)

39. peroxisomal acyl-CoA thioesterase (16:1) (r_2234), EC 3.1.2.2
   H2O + palmitoleoyl-CoA(4-) => CoA + H+ + palmitoleate  (compartment p)
   Genes: A0A1D8PHK2 or Q59MF1 or Q59MF3 or Q59X09 or A0A1D8PHJ4
   Evidence: PMID 16490786

40. peroxisomal acyl-CoA thioesterase (18:1) (r_2235), EC 3.1.2.2
   H2O + oleoyl-CoA => CoA + H+ + oleate  (compartment p)
   Genes: A0A1D8PHK2 or Q59MF1 or Q59MF3 or Q59X09 or A0A1D8PHJ4
   Evidence: PMID 16490786

41. palmitoyl-CoA hydrolase (r_4583), EC 3.1.2.-, 3.1.2.2
   H2O + trans-2,cis-9-octadecadienoyl-CoA => CoA + H+ + (9Z,12Z)-octadecadienoate  (cytosol)
   Note: metabolites observed in metabolomics data (PR #156)

Genes: A0A1D8PHK2, Q59MF1, Q59MF3, Q59X09, A0A1D8PHJ4, Q59TU5, A0A1D8PIM0, A0A1D8PS45, Q5A1B1, A0A1D8PSF7, A0A1D8PSE7, A0A1D8PH67, A0A1D8PQE3, A0A1D8PIW1, A0A1D8PNH7, Q59PF0, A0A1D8PGU2, A0A1D8PL48, Q59V93, G1UB68, Q59QN4, G1UB62, A0A1D8PCD8, Q5A747, A0A1D8PHT9